Glycolysis/gluconeogenesis in Staphylococcus aureus subsp aureus CIG1150
Subsystem of AGORA2 Staphylococcus aureus subsp aureus CIG1150, a genome-scale metabolic model of Staphylococcus aureus subsp aureus CIG1150, version 2.01. It holds 33 reactions and 32 genes.

1. 6-phospho-beta-glucosidase (6PHBG), EC 3.2.1.86
   H2O + Salicin 6-phosphate -> 2-(Hydroxymethyl)phenol + D-Glucose 6-phosphate  (cytosol)
   Genes: DH49_RS08280

2. alpha-D-Glucose 6-phosphate ketol-isomerase (G6PI), EC 5.3.1.9
   D-Glucose 6-phosphate <-> beta-D-glucose 6-phosphate  (cytosol)
   Genes: DH49_RS11570

3. beta-D-Glucose 6-phosphate ketol-isomerase (G6PI3), EC 5.3.1.9
   beta-D-glucose 6-phosphate <-> D-Fructose 6-phosphate  (cytosol)
   Genes: DH49_RS11570

4. Phosphofructokinase (PFK), EC 2.7.1.11
   ATP + D-Fructose 6-phosphate -> ADP + D-Fructose 1,6-bisphosphate + H+  (cytosol)
   Genes: 931444.3.2196_22.peg

5. Fructose-Bisphosphate Aldolase (FBA), EC 4.1.2.13
   D-Fructose 1,6-bisphosphate <-> Dihydroxyacetone phosphate + Glyceraldehyde 3-phosphate  (cytosol)
   Genes: 931444.3.2387_5.peg or 931444.3.469_4.peg

6. Triose-Phosphate Isomerase (TPI), EC 5.3.1.1
   Dihydroxyacetone phosphate <-> Glyceraldehyde 3-phosphate  (cytosol)
   Genes: 931444.3.1312_45.peg

7. Glyceraldehyde-3-Phosphate Dehydrogenase (GAPD), EC 1.2.1.12, 1.2.1.59
   Glyceraldehyde 3-phosphate + NAD+ + phosphate <-> 3-Phospho-D-glyceroyl phosphate + H+ + NADH  (cytosol)

8. Acylphosphatase (ACYP), EC 3.6.1.7
   3-Phospho-D-glyceroyl phosphate + H2O -> 3-Phospho-D-glycerate + H+ + phosphate  (cytosol)
   Genes: DH49_RS13740

9. Phosphoglycerate Kinase (PGK), EC 2.7.2.3
   3-Phospho-D-glycerate + ATP <-> 3-Phospho-D-glyceroyl phosphate + ADP  (cytosol)
   Genes: 931444.3.1311_30.peg

10. D-Glyceraldehyde-3-phosphate:NADP+ oxidoreductase(phosphorylating) (GAPD_NADP), EC 1.2.1.13, 1.2.1.59
   Glyceraldehyde 3-phosphate + NADP+ + phosphate <-> 3-Phospho-D-glyceroyl phosphate + H+ + NADPH  (cytosol)
   Genes: DH49_RS15050

11. Phosphoglycerate Mutase (PGM), EC 5.4.2.1, 5.4.2.11, 5.4.2.12
   D-Glycerate 2-phosphate <-> 3-Phospho-D-glycerate  (cytosol)
   Genes: 931444.3.1313_34.peg or 931444.3.285_33.peg

12. Fructose-Bisphosphatase (FBP), EC 3.1.3.11
   D-Fructose 1,6-bisphosphate + H2O -> D-Fructose 6-phosphate + phosphate  (cytosol)
   Genes: 931444.3.378_9.peg

13. Glucose-6-Phosphate Isomerase (PGI), EC 5.3.1.9
   D-Glucose 6-phosphate <-> D-Fructose 6-phosphate  (cytosol)
   Genes: 931444.3.1467_27.peg

14. Phosphoglucomutase (PGMT), EC 5.4.2.2, 5.4.2.5, 5.4.2.8
   D-Glucose 1-phosphate <-> D-Glucose 6-phosphate  (cytosol)

15. Salicin 6 phosphate glucohydrolase (6PHBG2), EC 3.2.1.86
   H2O + Salicin 6-phosphate -> 2-(Hydroxymethyl)phenol + beta-D-glucose 6-phosphate  (cytosol)
   Genes: DH49_RS08280

16. Arbutin 6-phosphate glucohydrolase (AB6PGH), EC 3.2.1.86
   Arbutin 6-phosphate + H2O -> D-Glucose 6-phosphate + Hydroquinone  (cytosol)
   Genes: DH49_RS08280

17. Arbutin 6-phosphate glucohydrolase (AB6PGH2), EC 3.2.1.86
   Arbutin 6-phosphate + H2O -> beta-D-glucose 6-phosphate + Hydroquinone  (cytosol)
   Genes: DH49_RS08280

18. alcohol dehydrogenase (ethanol) (ALCD2x), EC 1.1.1.1, 1.1.1.71
   Ethanol + NAD+ <-> Acetaldehyde + H+ + NADH  (cytosol)
   Genes: DH49_RS07725 or DH49_RS09995

19. Aldehyde Dehydrogenase (Acetaldehyde, NAD) (ALDD2x), EC 1.2.1.3, 1.2.1.5
   Acetaldehyde + H2O + NAD+ -> Acetate + 2 H+ + NADH  (cytosol)
   Genes: DH49_RS16885 or DH49_RS16065

20. Acetyl Coenzyme A Synthetase (ACS), EC 6.2.1.1
   Acetate + ATP + CoA -> Acetyl-CoA + AMP + Diphosphate  (cytosol)
   Genes: DH49_RS15280

21. pyruvate dehydrogenase (dihydrolipoamide) reversible (PDHbr), EC 2.3.1.12
   S-Acetyldihydrolipoamide + CoA <-> Acetyl-CoA + dihydrolipoamide  (cytosol)
   Genes: DH49_RS12210

22. pyruvate dehydrogenase (dihydrolipoamide dehydrogenase) (PDHc), EC 1.8.1.4
   dihydrolipoamide + NAD+ -> H+ + lipoamide + NADH  (cytosol)
   Genes: DH49_RS14290 or DH49_RS12215 or DH49_RS09940

23. Thiamin diphosphate carboxylase (THMPPC)
   Acetaldehyde + Thiamine diphosphate <-> Hydroxy ethyl Thiamin diphosphate  (cytosol)
   Genes: DH49_RS07910

24. aldehyde dehydrogenase D glyceraldehyde NAD (ALDD8x)
   D-Glyceraldehyde + H2O + NAD+ -> D-glycerate + 2 H+ + NADH  (cytosol)
   Genes: DH49_RS16885 or DH49_RS16065

25. 6-phospho-beta-glucosidase (BGLA1), EC 3.2.1.86
   6-Phospho-beta-D-glucosyl-(1,4)-D-glucose + H2O -> D-Glucose 6-phosphate + D-glucose  (cytosol)
   Genes: DH49_RS08280

26. aldose 1-epimerase (glucose), reversible (GALM1r), EC 5.1.3.3
   beta D-glucose <-> D-glucose  (cytosol)
   Genes: DH49_RS05340

27. Hexokinase (D-Glucose:ATP) (HEX1), EC 2.7.1.1, 2.7.1.2
   ATP + D-glucose -> ADP + D-Glucose 6-phosphate + H+  (cytosol)
   Genes: DH49_RS14430

28. Enolase (ENO), EC 4.2.1.11
   D-Glycerate 2-phosphate <-> H2O + Phosphoenolpyruvate  (cytosol)
   Genes: 931444.3.1314_3.peg

29. Pyruvate Kinase (PYK), EC 2.7.1.40
   ADP + H+ + Phosphoenolpyruvate -> ATP + Pyruvate  (cytosol)
   Genes: 931444.3.2195_36.peg

30. L-Lactate Dehydrogenase (LDH_L), EC 1.1.1.27
   L-lactate + NAD+ <-> H+ + NADH + Pyruvate  (cytosol)
   Genes: DH49_RS06605 or DH49_RS08155

31. fructose-1-phosphate kinase (FRUK), EC 2.7.1.56
   ATP + D-Fructose 1-phosphate -> ADP + D-Fructose 1,6-bisphosphate + H+  (cytosol)
   Genes: DH49_RS10455 and DH49_RS04650

32. ATPD-glucose 6-phosphotransferase (HEXb), EC 2.7.1.1
   ATP + beta D-glucose -> ADP + beta-D-glucose 6-phosphate + H+  (cytosol)
   Genes: DH49_RS14430

33. Phosphofructokinase (PFK_2), EC 2.7.1.11
   ATP + D-Tagatose 6-phosphate -> ADP + H+ + D-Tagatose 1,6-biphosphate  (cytosol)
   Genes: (DH49_RS04650 and DH49_RS10455) or DH49_RS15105

Genes: DH49_RS08280, DH49_RS15280, DH49_RS13740, DH49_RS07725, DH49_RS09995, DH49_RS16885, DH49_RS16065, 931444.3.1314_3.peg, 931444.3.2387_5.peg, 931444.3.469_4.peg, 931444.3.378_9.peg, DH49_RS10455, DH49_RS04650, DH49_RS11570, DH49_RS05340, DH49_RS15050, DH49_RS14430, DH49_RS06605, DH49_RS08155, DH49_RS12210, DH49_RS14290, DH49_RS12215, DH49_RS09940, 931444.3.2196_22.peg, DH49_RS15105, 931444.3.1467_27.peg, 931444.3.1311_30.peg, 931444.3.1313_34.peg, 931444.3.285_33.peg, 931444.3.2195_36.peg, DH49_RS07910, 931444.3.1312_45.peg